Pyruvate metabolism in Microbulbifer mangrovi
Subsystem of 927787.3 (emmamglass/ProbioticsAndWomensHealth), a genome-scale metabolic model of Microbulbifer mangrovi. It holds 14 reactions and 27 genes.
The model file names no subsystems; reactions are grouped by the subsystem or pathway that their identifiers have in BiGG, VMH, KEGG or MetaCyc, so a group may be only a fragment of its pathway.
Gene identifiers with a prefix, such as mhyd:GTQ55_07630, appear to be sequence matches in KEGG and can belong to other species.

- (R)-S-Lactoylglutathione + H2O <-> D-Lactate + GSH + H+ in the cytosol. Glyoxalase Ii (EC 3.1.2.6), encoded by mhyd:GTQ55_07630 or dge:Dgeo_2261 or mhyd:GTQ55_15205.
- (R)-S-Lactoylglutathione <-> 2-Oxopropanal + GSH in the cytosol. (R)-S-Lactoylglutathione methylglyoxal-lyase (isomerizing) (EC 4.4.1.5), encoded by mhyd:GTQ55_10940 or nmv:NITMOv2_0524 or bme:BMEI0164 or asp:AOR13_1467 or now:GBF35_22645 or fha:CDV26_05810.
- H2O + NAD + 2-Oxopropanal <-> NADH + Pyruvate + 2 H+ in the cytosol. Aldehyde Dehydrogenase (EC 1.2.1.22, 1.2.1.23, 1.2.1.3), encoded by maga:Mag101_05970 or maga:Mag101_06045.
- H2O + ATP + Pyruvate -> Phosphate + AMP + Phosphoenolpyruvate + 3 H+ in the cytosol. ATP:pyruvate, water phosphotransferase (EC 2.7.9.2), encoded by mhyd:GTQ55_09280 or mhyd:GTQ55_09025.
- NTP + Pyruvate <-> NDP + Phosphoenolpyruvate + H+ in the cytosol. NTP:pyruvate O2-phosphotransferase (EC 2.7.1.40), encoded by mhyd:GTQ55_04920 or mhyd:GTQ55_14225.
- H2O + CO2 + Phosphoenolpyruvate <-> Phosphate + Oxaloacetate + H+ in the cytosol. Phosphoenolpyruvate Carboxylase (EC 4.1.1.31), encoded by mhyd:GTQ55_00945.
- Oxaloacetate + H+ -> CO2 + Pyruvate in the cytosol. Oxaloacetate Carboxy-Lyase (Pyruvate-Forming) (EC 1.1.1.38, 1.1.1.40, 4.1.1.112), encoded by mhyd:GTQ55_06225 or mhyd:GTQ55_06230.
- NAD + L-Malate <-> NADH + CO2 + Pyruvate in the cytosol. 'malic' enzyme (EC 1.1.1.38, 1.1.1.39), encoded by cyi:CBM981_0512 or maga:Mag101_16905.
- NADP + L-Malate <-> NADPH + CO2 + Pyruvate in the cytosol. Malate Dehydrogenase (Oxaloacetate Decarboxylating) (Nadp+) (EC 1.1.1.40), encoded by mhyd:GTQ55_00680.
- L-Lactaldehyde + H2O + NAD <-> L-Lactate + NADH + 2 H+ in the cytosol. (S)-lactaldehyde:NAD+ oxidoreductase (EC 1.2.1.-, 1.2.1.21, 1.2.1.22), encoded by maga:Mag101_05970 or maga:Mag101_06045.
- H2O + Acetylphosphate -> Phosphate + Acetate + H+ in the cytosol. Acylphosphatase (EC 3.6.1.7), encoded by pecq:AD017_30410.
- ATP + Acetate -> Acetyl adenylate + PPi in the cytosol. ATP:acetate adenylyltransferase (EC 6.2.1.1), encoded by mhyd:GTQ55_05215 or mtai:Mtai_v1c16740 or maga:Mag101_16170 or mhyd:GTQ55_02155.
- CoA + Acetyl adenylate <-> AMP + Acetyl-CoA + H+ in the cytosol. Acetyl Adenylate:Coa Acetyltransferase (EC 6.2.1.1), encoded by mhyd:GTQ55_05215 or mtai:Mtai_v1c16740 or maga:Mag101_16170 or mhyd:GTQ55_02155.
- H2O + Acetyl-CoA + Glyoxalate -> CoA + H+ + L-Malate in the cytosol. Malate Synthase (EC 2.3.3.9, 4.1.3.2), encoded by mhyd:GTQ55_09230.

Genes: mhyd:GTQ55_07630, dge:Dgeo_2261, mhyd:GTQ55_15205, mhyd:GTQ55_10940, nmv:NITMOv2_0524, bme:BMEI0164, asp:AOR13_1467, now:GBF35_22645, fha:CDV26_05810, mhyd:GTQ55_09280, mhyd:GTQ55_09025, mhyd:GTQ55_04920, mhyd:GTQ55_14225, mhyd:GTQ55_06225, mhyd:GTQ55_06230, mhyd:GTQ55_05215, mtai:Mtai_v1c16740, maga:Mag101_16170, mhyd:GTQ55_02155, maga:Mag101_05970, maga:Mag101_06045, pecq:AD017_30410, mhyd:GTQ55_00945, cyi:CBM981_0512, maga:Mag101_16905, mhyd:GTQ55_09230, mhyd:GTQ55_00680